Biotin metabolism in Helicobacter pylori XZ274
Subsystem of AGORA2 Helicobacter pylori XZ274, a genome-scale metabolic model of Helicobacter pylori XZ274, version 2.01. It holds 8 reactions and 7 genes.
Reactions are grouped by the subsystem they have in other AGORA2 strains.

- L-alanine + H+ + Pimeloyl-CoA <-> 8-Amino-7-oxononanoate + CO2 + CoA in the cytoplasm. 8-amino-7-oxononanoate synthase (EC 2.3.1.47), no gene assigned. MetaNetX MNXR733.
- 8-Amino-7-oxononanoate + S-Adenosyl-L-methionine <-> S-Adenosyl-4-methylthio-2-oxobutanoate + 7,8-Diaminononanoate in the cytoplasm. adenosylmethionine-8-amino-7-oxononanoate transaminase (EC 2.6.1.62), encoded by 1127122.3.1142.peg. MetaNetX MNXR700.
- ATP + CO2 + 7,8-Diaminononanoate -> ADP + Dethiobiotin + 3 H+ + phosphate in the cytoplasm. dethiobiotin synthase (EC 6.3.3.3), encoded by 1127122.3.1550.peg. MetaNetX MNXR1455.
- S-Adenosyl-L-methionine + Dethiobiotin + Sulfur -> Biotin + 5-Deoxyadenosine + H+ + L-methionine in the cytoplasm. Biotin synthase (EC 2.8.1.6), encoded by 1127122.3.1559.peg. MetaNetX MNXR81823.
- d-biotin d-sulfoxide + H+ + NADH -> Biotin + H2O + NAD+ in the cytoplasm. Biotin sulfoxide reductase (EC 1.-.-.-), encoded by MWE_RS05325. MetaNetX MNXR26767.
- d-biotin d-sulfoxide + H+ + NADPH -> Biotin + H2O + NADP+ in the cytoplasm. Biotin sulfoxide reductase (EC 1.-.-.-), encoded by MWE_RS05325. MetaNetX MNXR26768.
- Holocarboxylase (biotin covalent bound to Lys residue of apoC) + ATP + Bicarbonate -> ADP + Carboxybiotin-carboxyl-carrier protein + H+ + phosphate in the cytoplasm. biotin-carboxyl-carrier-protein:carbon-dioxide ligase (ADP-forming), encoded by MWE_RS05510 and unknown gene and MWE_RS05515 and unknown gene.
- S-Adenosyl-L-methionine + Malonyl-CoA -> S-Adenosyl-L-homocysteine + Malonyl-CoA methyl ester in the cytoplasm. Malonyl-CoA methyltransferase BioC (EC 2.1.1.197), encoded by 1127122.3.1444_2.peg.

Genes: 1127122.3.1142.peg, MWE_RS05325, MWE_RS05510, MWE_RS05515, 1127122.3.1559.peg, 1127122.3.1550.peg, 1127122.3.1444_2.peg